One subsystem of 138677.3 (emmamglass/Bacterial_Pathogens_GENRE_Database), a genome-scale metabolic model of Chlamydia pneumoniae J138: 3 reactions and 1 gene.
The model file names no subsystems; reactions are grouped by the subsystem or pathway that their identifiers have in BiGG, VMH, KEGG or MetaCyc, so a group may be only a fragment of its pathway.

- Limonene + NADPH + O2 + H+ → (-)-trans-Carveol + H2O + NADP in the cytosol. (-)-Limonene,NADPH:oxygen oxidoreductase (6-hydroxylating) (EC 1.14.13.48), encoded by ag:AAC25032.
- NADP + (-)-trans-Carveol ⇌ Carvol + NADPH + H+ in the cytosol. Carveol Dehydrogenase (EC 1.1.1.243), encoded by ag:AAC25032.
- NADPH + O2 + H+ + Limonene → Perillyl alcohol + H2O + NADP in the cytosol. (-)-Limonene,NADPH:oxygen oxidoreductase (7-hydroxylating) (EC 1.14.13.49), encoded by ag:AAC25032.

Subsystem: Monoterpenoid biosynthesis